Oxidative Phosphorylation in Mycoplasma putrefaciens KS1
Subsystem of KBase model GCF_000224105.1, a genome-scale metabolic model of Mycoplasma putrefaciens KS1. It holds 4 reactions and 2 genes.
The model file names no subsystems; reactions are grouped by the subsystem or pathway that their identifiers have in BiGG, VMH, KEGG or MetaCyc, so a group may be only a fragment of its pathway.

1. lactate oxidation, EC 1.1.2.3
   L-Lactate + Ubiquinone-8 -> Pyruvate + Ubiquinol-8  (cytosol)
   Genes: MPUT_RS00165

2. NADH dehydrogenase (menaquinone-8 & 2 protons), EC 1.6.5.3
   NADH [cytosol] + 3 H+ [cytosol] + Menaquinone 8 [cytosol] -> NAD [cytosol] + 2 H+ [extracellular space] + Menaquinol 8 [cytosol]
   Genes: MPUT_RS02760

3. NADH dehydrogenase (demethylmenaquinone-8 & 2.8 protons), EC 1.6.5.3
   NADH [cytosol] + 3.8 H+ [cytosol] + 2-Demethylmenaquinone 8 [cytosol] <-> NAD [cytosol] + 2.8 H+ [extracellular space] + 2-Demethylmenaquinol 8 [cytosol]
   Genes: MPUT_RS02760

4. L-Lactate dehydrogenase (menaquinone), EC 1.1.2.3
   L-Lactate + Menaquinone 8 -> Pyruvate + Menaquinol 8  (cytosol)
   Genes: MPUT_RS00165

Genes: MPUT_RS00165, MPUT_RS02760